1263010.0 (lanl/friendlyNets): Nicotinate and nicotinamide metabolism
Organism: Firmicutes bacterium CAG:227
16 reactions and 13 genes.
The model file names no subsystems; reactions are grouped by the subsystem or pathway that their identifiers have in BiGG, VMH, KEGG or MetaCyc, so a group may be only a fragment of its pathway.

reaction | equation | compartment | EC | gene rule | PMID
NAD+ phosphohydrolase | H2O + NAD -> AMP + 2 H+ + Nicotinamide ribonucleotide | cytosol | 3.6.1.22, 3.6.1.9 | CDC94163.1 | -
Nicotinamide ribonucleotide phosphohydrolase | Nicotinamide ribonucleotide + H2O -> N-Ribosylnicotinamide + Phosphate | cytosol | 3.1.3.5 | CDC91523.1 | -
N-Ribosylnicotinamide:orthophosphate ribosyltransferase | Phosphate + N-Ribosylnicotinamide <-> H+ + Nicotinamide + Ribose 1-phosphate | cytosol | 2.4.2.1 | CDC91453.1 | -
Nicotinamide amidohydrolase | Nicotinamide + H2O -> Niacin + NH3 | cytosol | 3.5.1.19, 3.5.1.4 | CDC91248.1 | -
nicotinic acid mononucleotide pyrophosphorylase | H2O + ATP + PRPP + Niacin -> ADP + Phosphate + PPi + H+ + Nicotinate ribonucleotide | cytosol | 2.4.2.11, 6.3.4.21 | CDC94692.1 | -
Nicotinate D-ribonucleotide phosphohydrolase | Nicotinate ribonucleotide + H2O -> Nicotinate D-ribonucleoside + Phosphate | cytosol | 3.1.3.5 | CDC91523.1 or CDC93234.1 | -
Nicotinate D-ribonucleoside:orthophosphate ribosyltransferase | Phosphate + Nicotinate D-ribonucleoside <-> H+ + Niacin + Ribose 1-phosphate | cytosol | 2.4.2.1 | CDC91453.1 | -
Nicotinate D-ribonucleotide:diphosphate phosphoribosyltransferase | PPi + Nicotinate ribonucleotide <-> PRPP + Niacin | cytosol | 2.4.2.11 | CDC94692.1 | -
Nicotinate-nucleotide:pyrophosphate phosphoribosyltransferase (carboxylating) | H+ + PRPP + Quinolinate -> CO2 + PPi + Nicotinate ribonucleotide | cytosol | 2.4.2.19 | CDC91456.1 | -
ATP:nicotinamide-nucleotide adenylyltransferase | ATP + Nicotinate ribonucleotide <-> Deamido-NAD + PPi | cytosol | 2.7.7.1, 2.7.7.18 | CDC91261.1 | -
deamido-NAD+:ammonia ligase (AMP-forming) | ATP + NH3 + Deamido-NAD -> NAD + PPi + AMP + 2 H+ | cytosol | 6.3.1.5, 6.3.5.1 | CDC92001.1 | -
ATP:nicotinamide-nucleotide adenylyltransferase | ATP + Nicotinamide ribonucleotide -> NAD + PPi | cytosol | 2.7.7.1, 2.7.7.18 | CDC91261.1 | -
ATP:NAD+ 2'-phosphotransferase | ATP + NAD -> NADP + ADP + H+ | cytosol | 2.7.1.23 | CDC92546.1 | -
L-aspartate:oxygen oxidoreductase | O2 + L-Aspartate -> H2O2 + H+ + Iminoaspartate | cytosol | 1.4.3.16 | CDC91655.1 or CDC91457.1 | -
glycerone phosphate:iminosuccinate alkyltransferase (cyclizing) | Glycerone-phosphate + Iminoaspartate -> Quinolinate + 2 H2O + Phosphate | cytosol | 2.5.1.72 | CDC92315.1 | -
L-aspartate:NAD+ oxidoreductase (deaminating) | NAD + L-Aspartate -> NADH + 2 H+ + Iminoaspartate | cytosol | 1.4.1.21 | - | -

Genes: CDC92315.1, CDC91523.1, CDC93234.1, CDC91456.1, CDC91248.1, CDC91261.1, CDC91453.1, CDC94692.1, CDC94163.1, CDC92546.1, CDC91655.1, CDC91457.1, CDC92001.1